# Cardiolipin Biosynthesis CL(18:1(9Z)/16:0/22:5(4Z,7Z,10Z,13Z,16Z)/22:5(4Z,7Z,10Z,13Z,16Z)) (SMP0094382, PW095403)

Organism: Rattus norvegicus
Category: Metabolic

## Summary
Cardiolipin (CL) is an important component of the inner mitochondrial membrane where it constitutes about 20% of the total lipid composition. It is essential for the optimal function of numerous enzymes that are involved in mitochondrial energy metabolism (Wikipedia). Cardiolipin biosynthesis occurs mainly in the mitochondria, but there also exists an alternative synthesis route for CDP-diacylglycerol that takes place in the endoplasmic reticulum. This second route may supplement this pathway. All membrane-localized enzymes are coloured dark green in the image. First, dihydroxyacetone phosphate (or glycerone phosphate) from glycolysis is used by the cytosolic enzyme glycerol-3-phosphate dehydrogenase [NAD(+)] to synthesize sn-glycerol 3-phosphate. Second, the mitochondrial outer membrane enzyme glycerol-3-phosphate acyltransferase esterifies an acyl-group to the sn-1 position of sn-glycerol 3-phosphate to form 1-acyl-sn-glycerol 3-phosphate (lysophosphatidic acid or LPA). Third, the enzyme 1-acyl-sn-glycerol-3-phosphate acyltransferase converts LPA into phosphatidic acid (PA or 1,2-diacyl-sn-glycerol 3-phosphate) by esterifying an acyl-group to the sn-2 position of the glycerol backbone. PA is then transferred to the inner mitochondrial membrane to continue cardiolipin synthesis. Fourth, magnesium-dependent phosphatidate cytidylyltransferase catalyzes the conversion of PA into CDP-diacylglycerol. Fifth, CDP-diacylglycerol--glycerol-3-phosphate 3-phosphatidyltransferase synthesizes phosphatidylglycerophosphate (PGP). Sixth, phosphatidylglycerophosphatase and protein-tyrosine phosphatase dephosphorylates PGP to form phosphatidylglycerol (PG). Last, cardiolipin synthase catalyzes the synthesis of cardiolipin by transferring a phosphatidyl group from a second CDP-diacylglycerol to PG. It requires a divalent metal cation cofactor.

## Proteins
Phosphatidate cytidylyltransferase (Cds2, G3V8W2); Phosphatidylglycerophosphatase and protein-tyrosine phosphatase 1 (Ptpmt1, G3V7B6); CDP-diacylglycerol--glycerol-3-phosphate 3-phosphatidyltransferase (Pgs1, D4A5W8); Cardiolipin synthase (CMP-forming) (Crls1, Q5U2V5); Glycerol-3-phosphate dehydrogenase [NAD(+)] (Gpd1l, D3ZAP9); Glycerol-3-phosphate acyltransferase 2, mitochondrial (Gpat2, D3ZI76); 1-acylglycerol-3-phosphate O-acyltransferase 1

## Metabolites
CDP-DG(18:1(9Z)/16:0); CDP-DG(22:5(4Z,7Z,10Z,13Z,16Z)/22:5(4Z,7Z,10Z,13Z,16Z)); CL(18:1(9Z)/16:0/22:5(4Z,7Z,10Z,13Z,16Z)/22:5(4Z,7Z,10Z,13Z,16Z)); Coenzyme A; Cytidine monophosphate; Cytidine triphosphate; Dihydroxyacetone phosphate; Glycerol 3-phosphate; Hydrogen Ion; LPA(18:1(9Z)/0:0); NAD; NADH; Oleoyl-CoA; PA(18:1(9Z)/16:0); PG(18:1(9Z)/16:0); PGP(18:1(9Z)/16:0); Palmityl-CoA; Phosphate; Pyrophosphate; Water

## Reactions and transport
1. NADH + Dihydroxyacetone phosphate + Hydrogen Ion => NAD + Glycerol 3-phosphate; catalyst: Glycerol-3-phosphate dehydrogenase [NAD(+)], cytoplasmic (Gpd1l)
2. Oleoyl-CoA + Glycerol 3-phosphate => Coenzyme A + LPA(18:1(9Z)/0:0); catalyst: Glycerol-3-phosphate acyltransferase 2, mitochondrial (Gpat2)
3. LPA(18:1(9Z)/0:0) + Palmityl-CoA => Coenzyme A + PA(18:1(9Z)/16:0); catalyst: 1-acylglycerol-3-phosphate O-acyltransferase 1
4. Transport: PA(18:1(9Z)/16:0) [Mitochondrial Outer Membrane] => PA(18:1(9Z)/16:0) [Mitochondrial Inner Membrane]
5. PA(18:1(9Z)/16:0) + Cytidine triphosphate => CDP-DG(18:1(9Z)/16:0) + Pyrophosphate; catalyst: Phosphatidate cytidylyltransferase (Cds2); EC 2.7.7.41
6. CDP-DG(18:1(9Z)/16:0) + Glycerol 3-phosphate => Cytidine monophosphate + PGP(18:1(9Z)/16:0); catalyst: CDP-diacylglycerol--glycerol-3-phosphate 3-phosphatidyltransferase (Pgs1); EC 2.7.8.5
7. PGP(18:1(9Z)/16:0) + Water => PG(18:1(9Z)/16:0) + Phosphate; catalyst: Phosphatidylglycerophosphatase and protein-tyrosine phosphatase 1 (Ptpmt1)
8. CDP-DG(22:5(4Z,7Z,10Z,13Z,16Z)/22:5(4Z,7Z,10Z,13Z,16Z)) + PG(18:1(9Z)/16:0) => Cytidine monophosphate + CL(18:1(9Z)/16:0/22:5(4Z,7Z,10Z,13Z,16Z)/22:5(4Z,7Z,10Z,13Z,16Z)); catalyst: Cardiolipin synthase (CMP-forming) (Crls1)

## Linked pathways
Glycolysis via Dihydroxyacetone phosphate